One subsystem of AGORA2 Ureaplasma parvum serovar 3 str ATCC 27815, a genome-scale metabolic model of Ureaplasma parvum serovar 3 str ATCC 27815, version 2.01: 3 reactions and 2 genes.

reaction | equation | compartment | EC | gene rule | PMID
GTP diphosphokinase | ATP + GTP => AMP + Guanosine 3-diphosphate 5-triphosphate + H+ | cytosol | 2.7.6.5 | UPA3_RS01475 | -
Riboflavin Kinase | ATP + Riboflavin => ADP + FMN + H+ | cytosol | 2.7.1.26 | 505682.4.361_19_17.peg | -
FMN Adenylyltransferase | ATP + FMN + H+ => FAD + Diphosphate | cytosol | 2.7.7.2 | 505682.4.361_19_17.peg | -

Subsystem: Vitamin B2 metabolism